Biotin metabolism in Staphylococcus aureus HI049
Subsystem of AGORA2 Staphylococcus aureus HI049, a genome-scale metabolic model of Staphylococcus aureus HI049, version 2.01. It holds 5 reactions and 6 genes.

1. 8-amino-7-oxononanoate synthase, EC 2.3.1.47
   L-alanine + H+ + Pimeloyl-CoA <=> 8-Amino-7-oxononanoate + CO2 + CoA  (cytosol)

2. adenosylmethionine-8-amino-7-oxononanoate transaminase, EC 2.6.1.62
   8-Amino-7-oxononanoate + S-Adenosyl-L-methionine <=> S-Adenosyl-4-methylthio-2-oxobutanoate + 7,8-Diaminononanoate  (cytosol)
   Genes: 1156994.3.1906.peg

3. dethiobiotin synthase, EC 6.3.3.3
   ATP + CO2 + 7,8-Diaminononanoate => ADP + Dethiobiotin + 3 H+ + phosphate  (cytosol)
   Genes: 1156994.3.1907.peg

4. Biotin synthase, EC 2.8.1.6
   S-Adenosyl-L-methionine + Dethiobiotin + Sulfur => Biotin + 5-Deoxyadenosine + H+ + L-methionine  (cytosol)
   Genes: 1156994.3.1905.peg

5. biotin-carboxyl-carrier-protein:carbon-dioxide ligase (ADP-forming)
   Holocarboxylase (biotin covalent bound to Lys residue of apoC) + ATP + Bicarbonate => ADP + Carboxybiotin-carboxyl-carrier protein + H+ + phosphate  (cytosol)
   Genes: SUQ_RS09265 and unknown gene and SUQ_RS08615 and SUQ_RS09270